Results_151012_glucose_0.25_iMM904_NADcorrected_1127_FTHFLm_YPD (tlawrence3/Tasmanian-Devil): Threonine and Lysine Metabolism
Organism: Saccharomyces cerevisiae S288C
11 reactions and 9 genes.
The model file names no subsystems; reactions are grouped by the subsystem or pathway that their identifiers have in BiGG, VMH, KEGG or MetaCyc, so a group may be only a fragment of its pathway.

- L 2 Aminoadipate + ATP + H + Nicotinamide adenine dinucleotide phosphate reduced → L 2 Aminoadipate 6 semialdehyde + AMP + Nicotinamide adenine dinucleotide phosphate + Diphosphate in the cytosol. L aminoadipate semialdehyde dehydrogenase  NADPH (EC 1.2.1.95, 1.2.1.), encoded by LYS2 [YBR115C] and LYS5 [YGL154C].
- L 2 Aminoadipate 6 semialdehyde + L_Glutamate + H + Nicotinamide adenine dinucleotide phosphate reduced ⇌ H2O + Nicotinamide adenine dinucleotide phosphate + L_Saccharopine in the cytosol. Saccharopine dehydrogenase  NADP  L glutamate forming (EC 1.5.1.10, 1.5.1.9), encoded by LYS9 [YNR050C].
- H2O + Nicotinamide adenine dinucleotide + L_Saccharopine ⇌ 2_Oxoglutarate + H + L_Lysine + Nicotinamide adenine dinucleotide reduced in the cytosol. Saccharopine dehydrogenase  NAD  L lysine forming (EC 1.5.1.7), encoded by LYS1 [YIR034C].
- L 2 Aminoadipate + ATP + H + Nicotinamide adenine dinucleotide reduced → L 2 Aminoadipate 6 semialdehyde + AMP + Nicotinamide adenine dinucleotide + Diphosphate in the cytosol. L aminoadipate semialdehyde dehydrogenase  NADH (EC 1.2.1.31), encoded by LYS2 [YBR115C] and LYS5 [YGL154C].
- ATP + L_Homoserine → ADP + H + O Phospho L homoserine in the cytosol. Homoserine kinase (EC 2.7.1.39), encoded by THR1 [YHR025W].
- H2O + O Phospho L homoserine → Phosphate + L_Threonine in the cytosol. Threonine synthase (EC 4.2.3.1), encoded by THR4 [YCR053W].
- 2 Hydroxybutane 1 2 4 tricarboxylate ⇌ But 1 ene 1 2 4 tricarboxylate + H2O in the mitochondrion. 2 methylcitrate dehydratase  mitochondrial, no gene assigned.
- But 1 ene 1 2 4 tricarboxylate + H2O ⇌ Homoisocitrate in the mitochondrion. Homoacontinate hydratase  mitochondrial (EC 4.2.1.114, 4.2.1.36), encoded by LYS4 [YDR234W].
- Homoisocitrate + Nicotinamide adenine dinucleotide ⇌ H + Nicotinamide adenine dinucleotide reduced + Oxaloglutarate in the mitochondrion. Homoisocitrate dehydrogenase (EC 1.1.1.155, 1.1.1.286, 1.1.1.87), encoded by LYS12 [YIL094C].
- H + Oxaloglutarate ⇌ 2_Oxoadipate + CO2 in the mitochondrion. Non enzymatic reaction (EC 1.1.1.286, 1.1.1.87), no gene assigned.
- L_Threonine → 2_Oxobutanoate + Ammonium in the mitochondrion. L threonine deaminase  mitochondrial (EC 4.3.1.19), encoded by ILV1 [YER086W].

Genes: LYS2, LYS5, LYS4, LYS12, THR1, LYS9, LYS1, ILV1, THR4